One subsystem of H_volcanii_curated (amyschmid/Haloferax-volcanii-model), a genome-scale metabolic model of an organism or community that the file does not name: 8 reactions and 7 genes.
The model file names no subsystems; reactions are grouped by the subsystem or pathway that their identifiers have in BiGG, VMH, KEGG or MetaCyc, so a group may be only a fragment of its pathway.

reaction | equation | compartment | EC | gene rule | PMID
Maltose alpha-D-glucosylmutase | Maltose <=> TRHL | cytosol_0 | 5.4.99.16 | (fig|309800__SBML_DOT6SBML_DOT__peg.1865) or (fig|309800__SBML_DOT6SBML_DOT__peg.1803) or (fig|309800__SBML_DOT6SBML_DOT__peg.2344) | -
cellobiose glucohydrolase | H2O + CELB => 2 beta-D-Glucose | cytosol_0 | 3.2.1.21 | (fig|309800__SBML_DOT6SBML_DOT__peg.3034) or (fig|309800__SBML_DOT6SBML_DOT__peg.3033) | -
UDPglucuronate 4-epimerase | UDPglucuronate <=> UDPgalacturonate | cytosol_0 | 5.1.3.6 | fig|309800__SBML_DOT6SBML_DOT__peg.2340 | -
Amylomaltase (maltotriose) | Maltose + Amylotriose <=> D-Glucose + Maltotetraose | cytosol_0 | 2.4.1.25, 2.4.1.8, 3.2.1.20 | fig|309800__SBML_DOT6SBML_DOT__peg.2645 | -
Amylomaltase (maltotetraose) | Maltose + Maltotetraose <=> D-Glucose + Maltopentaose | cytosol_0 | 2.4.1.25, 2.4.1.8, 3.2.1.20 | fig|309800__SBML_DOT6SBML_DOT__peg.2645 | -
Amylomaltase (maltopentaose) | Maltose + Maltopentaose <=> D-Glucose + Maltohexaose | cytosol_0 | 2.4.1.25, 2.4.1.8, 3.2.1.20 | fig|309800__SBML_DOT6SBML_DOT__peg.2645 | -
cellobiose glucohydrolase | H2O + CELB => 2 D-Glucose | cytosol_0 | 3.2.1.21, 3.2.1.74 | (fig|309800__SBML_DOT6SBML_DOT__peg.3033) or (fig|309800__SBML_DOT6SBML_DOT__peg.3034) | -
UDPglucose:D-fructose 2-alpha-D-glucosyltransferase | UDP + Sucrose => UDP-glucose + D-Fructose | cytosol_0 | 2.4.1.13 | unknown gene | -

Subsystem: Starch and sucrose metabolism